A KEGG organism pathway
Organism: Roseovarius sp. THAF27 (Prokaryotes > Bacteria > Alphaproteobacteria > Roseovarius) (part 5 of 8)
Genes are placed on KEGG's reference pathway by orthology. The organism may not use every step.

[Reaction sequence 67]
Step 7: Pyridoxine phosphate <=> Pyridoxal phosphate. Pyridoxine phosphate + Oxygen <=> Hydrogen peroxide + Pyridoxal phosphate (R00278, EC 1.4.3.5). Catalysed by pyridoxamine 5'-phosphate oxidase: pdxH (FIU89_08815).

[Reaction sequence 68 (genes listed for only part of it)]
Step 1: L-Glutamate <=> 4-Aminobutanoate. Reaction R00261. No gene is listed for this step.
Step 2: 4-Aminobutanoate <=> Succinate semialdehyde. 4-Aminobutanoate + Pyruvate <=> Succinate semialdehyde + L-Alanine (R10178, EC 2.6.1.96). Catalysed by 4-aminobutyrate---pyruvate transaminase: tpa5 (FIU89_15075).
Step 3: Succinate semialdehyde <=> Succinate. Succinate semialdehyde + NAD+ + H2O <=> Succinate + NADH + H+ (R00713, EC 1.2.1.16). Catalysed by succinate-semialdehyde dehydrogenase / glutarate-semialdehyde dehydrogenase: davD (FIU89_00540), gabD2 (FIU89_03510), gabD4 (FIU89_05375), gabD5 (FIU89_11545), araE (FIU89_22105). Alternatively: Succinate semialdehyde + NADP+ + H2O <=> Succinate + NADPH + H+ (R00714, EC 1.2.1.16, 1.2.1.79). Catalysed by succinate-semialdehyde dehydrogenase / glutarate-semialdehyde dehydrogenase: davD, gabD2, gabD4, gabD5, araE.

[Reaction sequence 69 (genes listed for only part of it)]
Step 1: Putrescine <=> gamma-L-Glutamylputrescine. Reaction R07414. No gene is listed for this step.
Step 2: gamma-L-Glutamylputrescine <=> gamma-Glutamyl-gamma-aminobutyraldehyde. gamma-L-Glutamylputrescine + H2O + Oxygen <=> gamma-Glutamyl-gamma-aminobutyraldehyde + Ammonia + Hydrogen peroxide (R07415, EC 1.4.3.-). Catalysed by gamma-glutamylputrescine oxidase: puuB5 (FIU89_12825).
Step 3: gamma-Glutamyl-gamma-aminobutyraldehyde <=> 4-(L-gamma-Glutamylamino)butanoate. gamma-Glutamyl-gamma-aminobutyraldehyde + NAD+ + H2O <=> 4-(L-gamma-Glutamylamino)butanoate + NADH + H+ (R07417, EC 1.2.1.99). Catalysed by 4-(gamma-glutamylamino)butanal dehydrogenase: puuC1 (FIU89_15285), puuC2 (FIU89_17870). Alternatively: gamma-Glutamyl-gamma-aminobutyraldehyde + NADP+ + H2O <=> 4-(L-gamma-Glutamylamino)butanoate + NADPH + H+ (R07418, EC 1.2.1.99). Catalysed by 4-(gamma-glutamylamino)butanal dehydrogenase: puuC1, puuC2.
Step 4: 4-(L-gamma-Glutamylamino)butanoate <=> 4-Aminobutanoate. Reaction R07419. No gene is listed for this step.

[Reaction sequence 70 (genes listed for only part of it)]
Step 1: D-Ribulose 5-phosphate <=> D-Arabinose 5-phosphate. D-Arabinose 5-phosphate <=> D-Ribulose 5-phosphate (R01530, EC 5.3.1.13). Catalysed by arabinose-5-phosphate isomerase: kdsD1 (FIU89_02680), kdsD2 (FIU89_21915).
Step 2: D-Arabinose 5-phosphate <=> 3-Deoxy-D-manno-octulosonate 8-phosphate. 3-Deoxy-D-manno-octulosonate 8-phosphate + Orthophosphate <=> Phosphoenolpyruvate + D-Arabinose 5-phosphate + H2O (R03254, EC 2.5.1.55). Catalysed by 2-dehydro-3-deoxyphosphooctonate aldolase (KDO 8-P synthase): kdsA1 (FIU89_01740), kdsA2 (FIU89_21965).
Step 3: 3-Deoxy-D-manno-octulosonate 8-phosphate <=> 3-Deoxy-D-manno-octulosonate. Reaction R03350. No gene is listed for this step.
Step 4: 3-Deoxy-D-manno-octulosonate <=> CMP-3-deoxy-D-manno-octulosonate. CTP + 3-Deoxy-D-manno-octulosonate <=> Diphosphate + CMP-3-deoxy-D-manno-octulosonate (R03351, EC 2.7.7.38). Catalysed by 3-deoxy-manno-octulosonate cytidylyltransferase (CMP-KDO synthetase): kdsB (FIU89_20650), kpsU (FIU89_21960).

[Reaction sequence 71 (genes listed for only part of it)]
Step 1: Tetrahydrofolate <=> 5,10-Methylenetetrahydrofolate. Reaction R00945. No gene is listed for this step.
Step 2: 5,10-Methylenetetrahydrofolate <=> 5,10-Methenyltetrahydrofolate. 5,10-Methylenetetrahydrofolate + NADP+ <=> 5,10-Methenyltetrahydrofolate + NADPH (R01220, EC 1.5.1.5). Catalysed by methylenetetrahydrofolate dehydrogenase (NADP+) / methenyltetrahydrofolate cyclohydrolase: folD (FIU89_04290).
Step 3: 5,10-Methenyltetrahydrofolate <=> 10-Formyltetrahydrofolate. 5,10-Methenyltetrahydrofolate + H2O <=> 10-Formyltetrahydrofolate + H+ (R01655, EC 3.5.4.9). Catalysed by methylenetetrahydrofolate dehydrogenase (NADP+) / methenyltetrahydrofolate cyclohydrolase: folD.
Step 4: 10-Formyltetrahydrofolate <=> Tetrahydrofolate. Tetrahydrofolate + Formate + ATP <=> ADP + Orthophosphate + 10-Formyltetrahydrofolate (R00943, EC 6.3.4.3). Catalysed by formate--tetrahydrofolate ligase: fhs1 (FIU89_03785), fhs2 (FIU89_04285).

[Reaction sequence 72 (genes listed for only part of it)]
Step 1: L-Valine <=> 3-Methyl-2-oxobutanoic acid. Reaction R01214 (ilvE2, ilvE3, ilvE4), as in step 5 of reaction sequence 5.
Step 2: 3-Methyl-2-oxobutanoic acid <=> 2-Dehydropantoate. 5,10-Methylenetetrahydrofolate + 3-Methyl-2-oxobutanoic acid + H2O <=> Tetrahydrofolate + 2-Dehydropantoate (R01226, EC 2.1.2.11). Catalysed by 3-methyl-2-oxobutanoate hydroxymethyltransferase: panB (FIU89_02645).
Step 3: 2-Dehydropantoate <=> (R)-Pantoate. Reaction R02472. No gene is listed for this step.
Step 4: New starting compound: L-Aspartate <=> beta-Alanine. Reaction R00489. No gene is listed for this step.
Step 5: (R)-Pantoate + beta-Alanine <=> Pantothenate. ATP + (R)-Pantoate + beta-Alanine <=> AMP + Diphosphate + Pantothenate (R02473, EC 6.3.2.1). Catalysed by pantoate--beta-alanine ligase: panC (FIU89_02640).

[Reaction sequence 73 (genes listed for only part of it)]
Step 1: Nitrate <=> Nitrite. Reaction R00798. No gene is listed for this step.
Step 2: Nitrite <=> Nitric oxide. Nitric oxide + H2O + Ferricytochrome c <=> Nitrite + Ferrocytochrome c + H+ (R00783, EC 1.7.2.1). Catalysed by nitrite reductase (NO-forming): nirK (FIU89_12095). Alternatively: Nitric oxide + H2O + Oxidized azurin <=> Nitrite + Reduced azurin + H+ (R00785, EC 1.7.2.1). Catalysed by nitrite reductase (NO-forming): nirK.
Step 3: Nitric oxide <=> Nitrous oxide. 2 Nitric oxide + 2 Ferrocytochrome c + 2 H+ <=> Nitrous oxide + 2 Ferricytochrome c + H2O (R00294, EC 1.7.2.5). Catalysed by nitric oxide reductase subunit C: norC (FIU89_12115); nitric oxide reductase subunit B: norB (FIU89_12120).
Step 4: Nitrous oxide <=> Nitrogen. Reaction R02804. No gene is listed for this step.

[Reaction sequence 74 (genes listed for only part of it)]
Step 1: Pyruvate <=> (R)-2-Methylmalate. Reaction R07399. No gene is listed for this step.
Step 2: (R)-2-Methylmalate <=> 2-Methylmaleate. (R)-2-Methylmalate <=> 2-Methylmaleate + H2O (R03896, EC 4.2.1.35). Catalysed by 3-isopropylmalate/(R)-2-methylmalate dehydratase large subunit: leuC; 3-isopropylmalate/(R)-2-methylmalate dehydratase small subunit: leuD.
Step 3: 2-Methylmaleate <=> D-erythro-3-Methylmalate. 2-Methylmaleate + H2O <=> D-erythro-3-Methylmalate (R03898, EC 4.2.1.35). Catalysed by 3-isopropylmalate/(R)-2-methylmalate dehydratase large subunit: leuC; 3-isopropylmalate/(R)-2-methylmalate dehydratase small subunit: leuD.
Step 4: D-erythro-3-Methylmalate <=> 2-Oxobutanoate. 2-Oxobutanoate + CO2 + NADH + H+ <=> D-erythro-3-Methylmalate + NAD+ (R00994, EC 1.1.1.85). Catalysed by 3-isopropylmalate dehydrogenase: leuB2.

[Reaction sequence 75 (genes listed for only part of it)]
Step 1: S,S-Dimethyl-beta-propiothetin <=> 3-(Methylthio)propanoate. S,S-Dimethyl-beta-propiothetin + Tetrahydrofolate <=> 3-(Methylthio)propanoate + 5-Methyltetrahydrofolate (R10333, EC 2.1.1.269). Catalysed by dimethylsulfoniopropionate demethylase: dmdA1 (FIU89_12640).
Step 2: 3-(Methylthio)propanoate <=> 3-(Methylthio)propanoyl-CoA. ATP + 3-(Methylthio)propanoate + CoA <=> AMP + Diphosphate + 3-(Methylthio)propanoyl-CoA (R10820, EC 6.2.1.44). Catalysed by 3-(methylthio)propionyl---CoA ligase: FIU89_17815.
Step 3: 3-(Methylthio)propanoyl-CoA <=> 3-(Methylthio)acryloyl-CoA. 3-(Methylthio)propanoyl-CoA + Acceptor <=> 3-(Methylthio)acryloyl-CoA + Reduced acceptor (R11130, EC 1.3.99.41). Catalysed by 3-(methylsulfanyl)propanoyl-CoA dehydrogenase: mmgC3 (FIU89_04615), acrC3 (FIU89_19695).
Step 4: 3-(Methylthio)acryloyl-CoA <=> Methanethiol + Acetaldehyde. Reaction R10936. No gene is listed for this step.

[Reaction sequence 76 (genes listed for only part of it)]
Step 1: L-Methionine <=> S-Adenosyl-L-methionine. Orthophosphate + Diphosphate + S-Adenosyl-L-methionine <=> ATP + L-Methionine + H2O (R00177, EC 2.5.1.6). Catalysed by S-adenosylmethionine synthetase: metK (FIU89_13295).
Step 2: S-Adenosyl-L-methionine <=> S-Adenosyl-L-homocysteine. Reaction R04858. No gene is listed for this step.
Step 3: S-Adenosyl-L-homocysteine <=> L-Homocysteine. S-Adenosyl-L-homocysteine + H2O <=> Adenosine + L-Homocysteine (R00192, EC 3.13.2.1). Catalysed by adenosylhomocysteinase: ahcY (FIU89_20230).
Step 4: L-Serine + L-Homocysteine <=> L-Cystathionine. Reaction R01290. No gene is listed for this step.

[Further reactions]
- (25R)-3alpha,7alpha,12alpha-Trihydroxy-5beta-cholestan-26-oyl-CoA <=> (25S)-3alpha,7alpha,12alpha-Trihydroxy-5beta-cholestan-26-oyl-CoA (R08734, EC 5.1.99.4). Catalysed by alpha-methylacyl-CoA racemase: fldA1 (FIU89_00420).
- (25R)-3alpha,7alpha-Dihydroxy-5beta-cholestanoyl-CoA <=> (25S)-3alpha,7alpha-Dihydroxy-5beta-cholestanoyl-CoA (R08739, EC 5.1.99.4). Catalysed by alpha-methylacyl-CoA racemase: fldA1.
- 3-Hydroxypropionyl-CoA <=> Propenoyl-CoA. 3-Hydroxypropionyl-CoA <=> Propenoyl-CoA + H2O (R03045, EC 4.2.1.17). Catalysed by 3-hydroxyacyl-CoA dehydrogenase / enoyl-CoA hydratase / 3-hydroxybutyryl-CoA epimerase: fadJ1, fadJ2.
- Propenoyl-CoA <=> Propanoyl-CoA. Propanoyl-CoA + NADP+ <=> Propenoyl-CoA + NADPH + H+ (R00919, EC 1.3.1.-). Catalysed by acrylyl-CoA reductase (NADPH): acuI (FIU89_12635).
- 2-Methylfumaryl-CoA <=> 3-Methylfumaryl-CoA (R09283, EC 5.4.1.3). Catalysed by 2-methylfumaryl-CoA isomerase: frc4 (FIU89_16605).
- (3S)-Citramalyl-CoA <=> Acetyl-CoA + Pyruvate (R00237, EC 4.1.3.25). Catalysed by malyl-CoA/(S)-citramalyl-CoA lyase: mcl2.
- Catechol <=> 2-Hydroxymuconate semialdehyde. Catechol + Oxygen <=> 2-Hydroxymuconate semialdehyde (R00816, EC 1.13.11.2). Catalysed by catechol 2,3-dioxygenase: catE (FIU89_18515).
- Acetaldehyde <=> Acetyl-CoA. Acetaldehyde + CoA + NAD+ <=> Acetyl-CoA + NADH + H+ (R00228, EC 1.2.1.10). Catalysed by acetaldehyde dehydrogenase (acetylating): adhE (FIU89_05095).
- 4-Methylcatechol <=> 2-Hydroxy-5-methyl-cis,cis-muconic semialdehyde. 4-Methylcatechol + Oxygen <=> 2-Hydroxy-5-methyl-cis,cis-muconic semialdehyde (R05295, EC 1.13.11.2). Catalysed by catechol 2,3-dioxygenase: catE.
- 3-Oxo-OPC8-CoA <=> OPC6-CoA. OPC6-CoA + Acetyl-CoA <=> CoA + 3-Oxo-OPC8-CoA (R07891, EC 2.3.1.16). Catalysed by acetyl-CoA acyltransferase: fadA2.
- 3-Oxo-OPC6-CoA <=> OPC4-CoA. OPC4-CoA + Acetyl-CoA <=> CoA + 3-Oxo-OPC6-CoA (R07895, EC 2.3.1.16). Catalysed by acetyl-CoA acyltransferase: fadA2.
- 3-Oxo-OPC4-CoA <=> (+)-7-Isojasmonic acid CoA. (+)-7-Isojasmonic acid CoA + Acetyl-CoA <=> CoA + 3-Oxo-OPC4-CoA (R07899, EC 2.3.1.16). Catalysed by acetyl-CoA acyltransferase: fadA2.
- 2-Oxoglutarate <=> L-Glutamate. L-Glutamate + NADP+ + H2O <=> 2-Oxoglutarate + Ammonia + NADPH + H+ (R00248, EC 1.4.1.13, 1.4.1.3). Catalysed by glutamate dehydrogenase (NAD(P)+): gdhA (FIU89_14605); glutamate synthase (NADPH) large chain: gltB2 (FIU89_20185); glutamate synthase (NADPH) small chain: gltD (FIU89_20190).
- 5'-Methylthioadenosine <=> S-Methyl-5-thio-D-ribose 1-phosphate. 5'-Methylthioadenosine + Orthophosphate <=> Adenine + S-Methyl-5-thio-D-ribose 1-phosphate (R01402, EC 2.4.2.28). Catalysed by 5'-methylthioadenosine phosphorylase: mtnP (FIU89_01905); purine-nucleoside/S-methyl-5'-thioadenosine phosphorylase / adenosine deaminase: yfiH.
- Phosphoenolpyruvate <=> Pyruvate. ATP + Pyruvate <=> ADP + Phosphoenolpyruvate (R00200, EC 2.7.1.40). Catalysed by pyruvate kinase: ttuE (FIU89_19880).
- 5-Oxopentanoate <=> Glutarate. 5-Oxopentanoate + NAD+ + H2O <=> Glutarate + NADH + H+ (R02401, EC 1.2.1.20). Catalysed by succinate-semialdehyde dehydrogenase / glutarate-semialdehyde dehydrogenase: davD, gabD2, gabD4, gabD5, araE.
- (S)-2-Hydroxyglutarate <=> 2-Oxoglutarate. (S)-2-Hydroxyglutarate + Quinone <=> 2-Oxoglutarate + Hydroquinone (R12217, EC 1.1.5.13). Catalysed by (S)-2-hydroxyglutarate dehydrogenase: lhgO (FIU89_15065).
- Glutarate <=> Glutaryl-CoA. Glutarate + Succinyl-CoA <=> Glutaryl-CoA + Succinate (R13035, EC 2.8.3.-). Catalysed by glutaryl-CoA transferase: bbsF (FIU89_01020).
- Glutaryl-CoA <=> Crotonoyl-CoA. Glutaryl-CoA + Electron-transferring flavoprotein <=> Crotonoyl-CoA + Reduced electron-transferring flavoprotein + CO2 (R02488, EC 1.3.8.6). Catalysed by glutaryl-CoA dehydrogenase: acdA (FIU89_10160).
- L-Lysine <=> D-Lysine (R00460, EC 5.1.1.10). Catalysed by amino-acid racemase: alr (FIU89_05710).
- L-Pipecolate <=> (S)-2,3,4,5-Tetrahydropyridine-2-carboxylate. (S)-2,3,4,5-Tetrahydropyridine-2-carboxylate <=> L-Pipecolate (R08414). Catalysed by L-pipecolate oxidase: puuB1 (FIU89_02435).
- L-2-Aminoadipate 6-semialdehyde <=> L-2-Aminoadipate (R13037). Catalysed by L-aminoadipate-semialdehyde dehydrogenase: gabD1 (FIU89_02430).
- L-2-Aminoadipate <=> 2-Oxoadipate. L-2-Aminoadipate + 2-Oxoglutarate <=> 2-Oxoadipate + L-Glutamate (R01939, EC 2.6.1.39). Catalysed by 2-aminoadipate transaminase: lysN1 (FIU89_00435).
- 2-Oxoadipate <=> (R)-2-Hydroxyglutarate. 2-Oxoadipate + Oxygen <=> (R)-2-Hydroxyglutarate + CO2 (R13011, EC 1.13.11.93). Catalysed by 2-oxoadipate dioxygenase/decarboxylase: FIU89_02440.
- N6-(L-1,3-Dicarboxypropyl)-L-lysine <=> L-Lysine. N6-(L-1,3-Dicarboxypropyl)-L-lysine + NAD+ + H2O <=> L-Lysine + 2-Oxoglutarate + NADH + H+ (R00715, EC 1.5.1.7). Catalysed by saccharopine dehydrogenase (NAD+, L-lysine forming): FIU89_01100.
- 2-Phosphoglycolate <=> Glycolate. 2-Phosphoglycolate + H2O <=> Glycolate + Orthophosphate (R01334, EC 3.1.3.18). Catalysed by phosphoglycolate phosphatase: gph1 (FIU89_02625), gph2 (FIU89_06030), gph3 (FIU89_12395), ppaX (FIU89_19385).
- Glycolate + Oxygen <=> Glyoxylate + Hydrogen peroxide (R00475, EC 1.1.3.15). Catalysed by glycolate dehydrogenase iron-sulfur subunit: lutA (FIU89_00575).
- Glyoxylate + L-Glutamate <=> 2-Oxoglutarate + Glycine. Glycine + 2-Oxoglutarate <=> Glyoxylate + L-Glutamate (R00372, EC 2.6.1.44, 2.6.1.-). Catalysed by alanine-glyoxylate transaminase / serine-glyoxylate transaminase / serine-pyruvate transaminase: FIU89_05885, FIU89_11575, FIU89_17520; 2-aminoadipate transaminase: lysN1.
- Glyoxylate <=> Glycine. L-Alanine + Glyoxylate <=> Pyruvate + Glycine (R00369, EC 2.6.1.44, 2.6.1.-). Catalysed by alanine-glyoxylate transaminase / serine-glyoxylate transaminase / serine-pyruvate transaminase: FIU89_05885, FIU89_11575, FIU89_17520; 2-aminoadipate transaminase: lysN1.
- Hydroxypyruvate <=> D-Glycerate. D-Glycerate + NADP+ <=> Hydroxypyruvate + NADPH + H+ (R01392, EC 1.1.1.79, 1.1.1.81). Catalysed by glyoxylate/hydroxypyruvate reductase: ghrA1, ghrA2.
- 1-Deoxy-D-xylulose 5-phosphate + Iminoglycine + Thiocarboxy-[sulfur-carrier protein] <=> 2-[(2R,5Z)-2-Carboxy-4-methylthiazol-5(2H)-ylidene]ethyl phosphate. 1-Deoxy-D-xylulose 5-phosphate + Iminoglycine + Thiocarboxy-[sulfur-carrier protein] <=> 2-[(2R,5Z)-2-Carboxy-4-methylthiazol-5(2H)-ylidene]ethyl phosphate + Sulfur-carrier protein + 2 H2O (R10247, EC 2.8.1.10). Catalysed by thiazole synthase: thiG (FIU89_13645).
- Aminoimidazole ribotide <=> 4-Amino-2-methyl-5-(phosphooxymethyl)pyrimidine. Aminoimidazole ribotide + S-Adenosyl-L-methionine <=> 4-Amino-2-methyl-5-(phosphooxymethyl)pyrimidine + 5'-Deoxyadenosine + L-Methionine + Formate + CO (R03472, EC 4.1.99.17). Catalysed by phosphomethylpyrimidine synthase: thiC (FIU89_09150).
- 4-Amino-2-methyl-5-(phosphooxymethyl)pyrimidine <=> 4-Amino-5-hydroxymethyl-2-methylpyrimidine diphosphate. ATP + 4-Amino-2-methyl-5-(phosphooxymethyl)pyrimidine <=> ADP + 4-Amino-5-hydroxymethyl-2-methylpyrimidine diphosphate (R04509, EC 2.7.4.7). Catalysed by hydroxymethylpyrimidine/phosphomethylpyrimidine kinase: thiD1 (FIU89_00390), thiD2 (FIU89_12040).
- Demethylmenaquinol <=> Menaquinol. Demethylmenaquinol + S-Adenosyl-L-methionine <=> Menaquinol + S-Adenosyl-L-homocysteine (R09736, EC 2.1.1.163). Catalysed by demethylmenaquinone methyltransferase / 2-methoxy-6-polyprenyl-1,4-benzoquinol methylase: ubiE3.
- trans-Cinnamate <=> cis-3-(3-Carboxyethenyl)-3,5-cyclohexadiene-1,2-diol. trans-Cinnamate + Oxygen + NADH + H+ <=> cis-3-(3-Carboxyethenyl)-3,5-cyclohexadiene-1,2-diol + NAD+ (R06783, EC 1.14.12.19). Catalysed by 3-phenylpropionate/trans-cinnamate dioxygenase ferredoxin reductase component: fdr (FIU89_01605).
- 2-(1,2-Epoxy-1,2-dihydrophenyl)acetyl-CoA <=> 2-Oxepin-2(3H)-ylideneacetyl-CoA (R09837, EC 5.3.3.18). Catalysed by 2-(1,2-epoxy-1,2-dihydrophenyl)acetyl-CoA isomerase: paaG (FIU89_08715).
- 3-Oxo-5,6-dehydrosuberyl-CoA <=> 5-Carboxy-2-pentenoyl-CoA. 3-Oxo-5,6-dehydrosuberyl-CoA + CoA <=> 5-Carboxy-2-pentenoyl-CoA + Acetyl-CoA (R09839, EC 2.3.1.223). Catalysed by 2-(1,2-epoxy-1,2-dihydrophenyl)acetyl-CoA isomerase: paaG.
- 5-Carboxy-2-pentenoyl-CoA <=> (3S)-3-Hydroxyadipyl-CoA. 5-Carboxy-2-pentenoyl-CoA + H2O <=> (3S)-3-Hydroxyadipyl-CoA (R06942, EC 4.2.1.17). Catalysed by 3-hydroxyacyl-CoA dehydrogenase / enoyl-CoA hydratase / 3-hydroxybutyryl-CoA epimerase: fadJ1, fadJ2.
- (3S)-3-Hydroxyadipyl-CoA <=> 3-Oxoadipyl-CoA. (3S)-3-Hydroxyadipyl-CoA + NAD+ <=> 3-Oxoadipyl-CoA + NADH + H+ (R06941, EC 1.1.1.157, 1.1.1.35). Catalysed by 3-hydroxybutyryl-CoA dehydrogenase: mmgB (FIU89_16685); 3-hydroxyacyl-CoA dehydrogenase / enoyl-CoA hydratase / 3-hydroxybutyryl-CoA epimerase: fadJ1, fadJ2.
- 3-Oxoadipyl-CoA <=> Succinyl-CoA. Succinyl-CoA + Acetyl-CoA <=> CoA + 3-Oxoadipyl-CoA (R00829, EC 2.3.1.16). Catalysed by acetyl-CoA acyltransferase: fadA2.
- Coproporphyrin III <=> Fe-coproporphyrin III. Fe-coproporphyrin III + 2 H+ <=> Coproporphyrin III + Fe2+ (R11329, EC 4.99.1.9). Catalysed by protoporphyrin/coproporphyrin ferrochelatase: hemH.
- Nicotinate D-ribonucleotide <=> Deamino-NAD+. ATP + Nicotinate D-ribonucleotide <=> Diphosphate + Deamino-NAD+ (R03005, EC 2.7.7.18). Catalysed by nicotinate-nucleotide adenylyltransferase: nadD (FIU89_15615).
- Deamino-NAD+ <=> NAD+. ATP + Deamino-NAD+ + Ammonia <=> AMP + Diphosphate + NAD+ (R00189, EC 6.3.1.5). Catalysed by NAD+ synthase: nadE (FIU89_15740).
- Glycine <=> Iminoglycine. Glycine + Oxygen <=> Iminoglycine + Hydrogen peroxide (R07463, EC 1.4.3.19). Catalysed by glycine oxidase: thiO1 (FIU89_13635), thiO2 (FIU89_18570).
- (Z)-But-2-ene-1,2,3-tricarboxylate <=> (2S,3R)-3-Hydroxybutane-1,2,3-tricarboxylate. (2S,3R)-3-Hydroxybutane-1,2,3-tricarboxylate <=> (Z)-But-2-ene-1,2,3-tricarboxylate + H2O (R04425, EC 4.2.1.99). Catalysed by aconitate hydratase A / 2-methylisocitrate dehydratase: acnA, citB.
- Oxaloacetate <=> L-Aspartate. L-Aspartate + 2-Oxoglutarate <=> Oxaloacetate + L-Glutamate (R00355, EC 2.6.1.1). Catalysed by aspartate aminotransferase: FIU89_02425; aspartate aminotransferase: tyrB (FIU89_00370).
- Glycine <=> 5-Aminolevulinate. Succinyl-CoA + Glycine <=> 5-Aminolevulinate + CoA + CO2 (R00830, EC 2.3.1.37). Catalysed by 5-aminolevulinate synthase: hemA1 (FIU89_03920), hemA2 (FIU89_08435), hemA3 (FIU89_14165).
- Sirohydrochlorin <=> Siroheme. Siroheme + 2 H+ <=> Fe2+ + Sirohydrochlorin (R02864, EC 4.99.1.4). Catalysed by uroporphyrin-III C-methyltransferase / precorrin-2 dehydrogenase / sirohydrochlorin ferrochelatase: cysG2.
- N-Acetyl-L-citrulline <=> L-Citrulline. N-Acetyl-L-citrulline + H2O <=> Acetate + L-Citrulline (R09107, EC 3.5.1.16). Catalysed by acetylornithine deacetylase: argE1, argE2, FIU89_05725, argE3.
- Anthraniloyl-CoA <=> 2-Methylquinolin-4-ol. Anthraniloyl-CoA + 2 Malonyl-CoA <=> 2-Methylquinolin-4-ol + 3 CO2 + 3 CoA (R12049, EC 2.3.1.-). Catalysed by acyl carrier protein: acpP1 (FIU89_08050), acpP2 (FIU89_10035).
- Indoleglycerol phosphate <=> Indole. Indoleglycerol phosphate <=> Indole + D-Glyceraldehyde 3-phosphate (R02340, EC 4.2.1.20). Catalysed by tryptophan synthase alpha chain: trpA; tryptophan synthase beta chain: trpB.
- Acetate <=> Acetyl-CoA. ATP + Acetate + CoA <=> AMP + Diphosphate + Acetyl-CoA (R00235, EC 6.2.1.1). Catalysed by acetyl-CoA synthetase: acsA2 (FIU89_07245), acsA3 (FIU89_07385), acsA4 (FIU89_12365).
- D-Galactonate <=> 2-Dehydro-3-deoxy-D-galactonate. D-Galactonate <=> 2-Dehydro-3-deoxy-D-galactonate + H2O (R03033, EC 4.2.1.6). Catalysed by galactonate dehydratase: dgoD (FIU89_13465).
- Thiamine <=> Thiamin diphosphate. ATP + Thiamine <=> AMP + Thiamin diphosphate (R00619, EC 2.7.6.2). Catalysed by thiamine pyrophosphokinase: FIU89_00250.
- 2-trans,6-trans-Farnesal <=> Farnesoic acid. 2-trans,6-trans-Farnesal + NAD+ + H2O <=> Farnesoic acid + NADH + H+ (R08146, EC 1.2.1.3). Catalysed by aldehyde dehydrogenase (NAD+): aldA1 (FIU89_04740), aldA2 (FIU89_05365), aldA3 (FIU89_14510), gbsA (FIU89_17545), ald1 (FIU89_18355).
- (S)-Allantoin <=> Allantoate. (S)-Allantoin + H2O <=> Allantoate (R02425, EC 3.5.2.5). Catalysed by allantoinase: FIU89_10330.
- L-Threonine <=> 2-Oxobutanoate. L-Threonine <=> 2-Oxobutanoate + Ammonia (R00996, EC 4.3.1.19). Catalysed by threonine dehydratase: psdht2 (FIU89_01870), tdcB1 (FIU89_03820), tdcB2 (FIU89_13425), ilvA (FIU89_20465).
- 7,8-Dihydroneopterin 3'-triphosphate <=> 6-Pyruvoyltetrahydropterin. 7,8-Dihydroneopterin 3'-triphosphate <=> 6-Pyruvoyltetrahydropterin + Triphosphate (R04286, EC 4.2.3.12). Catalysed by 6-pyruvoyltetrahydropterin/6-carboxytetrahydropterin synthase: queD.
- Ammonia <=> L-Glutamine. ATP + L-Glutamate + Ammonia <=> ADP + Orthophosphate + L-Glutamine (R00253, EC 6.3.1.2). Catalysed by glutamine synthetase: glnA1 (FIU89_07955), glnT (FIU89_08615), glnA2 (FIU89_11505), puuA1 (FIU89_12805), puuA2 (FIU89_12815), glnA3 (FIU89_17915).
- (2R)-3-Sulfolactate <=> 3-Sulfopyruvate. (2R)-3-Sulfolactate + NAD+ <=> 3-Sulfopyruvate + NADH + H+ (R07136, EC 1.1.1.37). Catalysed by malate dehydrogenase: mdh2.
- 3-Sulfopyruvate <=> Sulfoacetaldehyde. 3-Sulfopyruvate <=> Sulfoacetaldehyde + CO2 (R05774, EC 4.1.1.79). Catalysed by sulfopyruvate decarboxylase subunit alpha: FIU89_08945.
- L-Tyrosine <=> 3-(4-Hydroxyphenyl)pyruvate. L-Tyrosine + 2-Oxoglutarate <=> 3-(4-Hydroxyphenyl)pyruvate + L-Glutamate (R00734, EC 2.6.1.1, 2.6.1.9). Catalysed by aspartate aminotransferase: FIU89_02425; aspartate aminotransferase: tyrB; histidinol-phosphate aminotransferase: hisC1, hisC2.
- 3-Oxopropanoate <=> Acetyl-CoA. 3-Oxopropanoate + CoA + NAD+ <=> Acetyl-CoA + CO2 + NADH + H+ (R00705, EC 1.2.1.18, 1.2.1.27). Catalysed by malonate-semialdehyde dehydrogenase (acetylating) / methylmalonate-semialdehyde dehydrogenase: mmsA (FIU89_11655).
- 3-Oxopropanoate <=> Acetyl-CoA. 3-Oxopropanoate + CoA + NADP+ <=> Acetyl-CoA + CO2 + NADPH + H+ (R00706, EC 1.2.1.18). Catalysed by malonate-semialdehyde dehydrogenase (acetylating) / methylmalonate-semialdehyde dehydrogenase: mmsA.
- O-Phospho-L-homoserine <=> L-Threonine. O-Phospho-L-homoserine + H2O <=> L-Threonine + Orthophosphate (R01466, EC 4.2.3.1). Catalysed by threonine synthase: thrC (FIU89_04435).
- Reduced FMN <=> FMN. Reduced FMN + NAD+ <=> FMN + NADH + H+ (R05705, EC 1.5.1.36). Catalysed by flavin-dependent trigonelline monooxygenase, reductase component: hsaB (FIU89_05055).
- Trimethylamine <=> 2-(Methylthio)ethanesulfonate. Trimethylamine + Coenzyme M <=> 2-(Methylthio)ethanesulfonate + Dimethylamine (R09124, EC 2.1.1.250). Catalysed by trimethylamine---corrinoid protein Co-methyltransferase: FIU89_06040, FIU89_08130, FIU89_09995, FIU89_17860.
- Acetoacetate <=> (R)-3-Hydroxybutanoate. (R)-3-Hydroxybutanoate + NAD+ <=> Acetoacetate + NADH + H+ (R01361, EC 1.1.1.30). Catalysed by 3-hydroxybutyrate dehydrogenase: bdhA2 (FIU89_06235), bdhA3 (FIU89_10105).
- N,N-Dimethylglycine <=> Sarcosine. N,N-Dimethylglycine + Tetrahydrofolate + Electron-transferring flavoprotein <=> Sarcosine + 5,10-Methylenetetrahydrofolate + Reduced electron-transferring flavoprotein (R01565, EC 1.5.8.4). Catalysed by dimethylglycine dehydrogenase: mlr1 (FIU89_01700), mlr3 (FIU89_04725), mlr5 (FIU89_05485), mlr6 (FIU89_09085), mlr7 (FIU89_09090).
- Sarcosine <=> Glycine. Sarcosine + H2O + Oxygen <=> Glycine + Formaldehyde + Hydrogen peroxide (R00610, EC 1.5.3.1). Catalysed by sarcosine oxidase, subunit alpha: gcvT2 (FIU89_07755); sarcosine oxidase, subunit beta: soxB2 (FIU89_07735); sarcosine oxidase, subunit gamma: FIU89_07760.
- Sarcosine <=> Glycine. Sarcosine + Tetrahydrofolate + Oxygen <=> Glycine + 5,10-Methylenetetrahydrofolate + Hydrogen peroxide (R12967, EC 1.5.3.24). Catalysed by sarcosine oxidase, subunit alpha: gcvT2; sarcosine oxidase, subunit beta: soxB2; sarcosine oxidase, subunit gamma: FIU89_07760.
- L-Serine <=> Pyruvate. L-Serine <=> Pyruvate + Ammonia (R00220, EC 4.3.1.17, 4.3.1.19). Catalysed by L-serine dehydratase: tdcG (FIU89_00240); threonine dehydratase: psdht2, tdcB1, tdcB2, ilvA.
- 3-Aminopropanal <=> beta-Alanine. 3-Aminopropanal + NAD+ + H2O <=> beta-Alanine + NADH + H+ (R00904, EC 1.2.1.3). Catalysed by aldehyde dehydrogenase (NAD+): aldA1, aldA2, aldA3, gbsA, ald1.
- CDP-4-dehydro-6-deoxy-D-glucose <=> CDP-4-dehydro-3,6-dideoxy-D-glucose. CDP-4-dehydro-3,6-dideoxy-D-glucose + NAD+ + H2O <=> CDP-4-dehydro-6-deoxy-D-glucose + NADH + H+ (R03391, EC 1.17.1.1). Catalysed by CDP-4-dehydro-6-deoxyglucose reductase, E1: arnB.
- CDP-4-dehydro-6-deoxy-D-glucose <=> CDP-4-dehydro-3,6-dideoxy-D-glucose. CDP-4-dehydro-3,6-dideoxy-D-glucose + NADP+ + H2O <=> CDP-4-dehydro-6-deoxy-D-glucose + NADPH + H+ (R03392, EC 1.17.1.1). Catalysed by CDP-4-dehydro-6-deoxyglucose reductase, E1: arnB.
- gamma-Carotene <=> 1'-Hydroxy-gamma-carotene. gamma-Carotene + H2O <=> 1'-Hydroxy-gamma-carotene (R07516, EC 4.2.1.131). Catalysed by carotenoid 1,2-hydratase: crtC.
- 1'-Hydroxy-1',2'-dihydro-beta,psi-caroten-4'-one <=> Thiothece-474. 1'-Hydroxy-1',2'-dihydro-beta,psi-caroten-4'-one + S-Adenosyl-L-methionine <=> Thiothece-474 + S-Adenosyl-L-homocysteine (R12753, EC 2.1.1.210). Catalysed by demethylspheroidene O-methyltransferase: crtF.
- 1D-myo-Inositol 3-phosphate <=> myo-Inositol. 1D-myo-Inositol 3-phosphate + H2O <=> myo-Inositol + Orthophosphate (R01187, EC 3.1.3.25). Catalysed by myo-inositol-1(or 4)-monophosphatase: suhB1 (FIU89_05910), suhB3 (FIU89_16420).
- Agmatine <=> Putrescine. Agmatine + H2O <=> Putrescine + Urea (R01157, EC 3.5.3.11). Catalysed by agmatinase: speB (FIU89_08500), pah (FIU89_09530).
- N4-Acetylaminobutanal <=> 4-Acetamidobutanoate. N4-Acetylaminobutanal + NAD+ + H2O <=> 4-Acetamidobutanoate + NADH + H+ (R05050, EC 1.2.1.3). Catalysed by aldehyde dehydrogenase (NAD+): aldA1, aldA2, aldA3, gbsA, ald1.
- Sulfate <=> Adenylyl sulfate. ATP + Sulfate <=> Diphosphate + Adenylyl sulfate (R00529, EC 2.7.7.4). Catalysed by sulfate adenylyltransferase: sat_cysC (FIU89_03150).
- 3'-Phosphoadenylyl sulfate <=> Sulfite. Thioredoxin + 3'-Phosphoadenylyl sulfate <=> Thioredoxin disulfide + Sulfite + Adenosine 3',5'-bisphosphate (R02021, EC 1.8.4.8). Catalysed by phosphoadenosine phosphosulfate reductase: cysH (FIU89_08300).
- Sulfite <=> Hydrogen sulfide. Hydrogen sulfide + 3 NADP+ + 3 H2O <=> Sulfite + 3 NADPH + 3 H+ (R00858, EC 1.8.1.2). Catalysed by sulfite reductase (NADPH) hemoprotein beta-component: sir (FIU89_08305).
- 2-Oxo-2,3-dihydrofuran-5-acetate <=> 3-Oxoadipate. 2-Oxo-2,3-dihydrofuran-5-acetate + H2O <=> 3-Oxoadipate (R02991, EC 3.1.1.24). Catalysed by 3-oxoadipate enol-lactonase: catD (FIU89_13450).
- sn-Glycerol 3-phosphate <=> 1-Acyl-sn-glycerol 3-phosphate. sn-Glycerol 3-phosphate + Acyl-CoA <=> 1-Acyl-sn-glycerol 3-phosphate + CoA (R00851, EC 2.3.1.15). Catalysed by glycerol-3-phosphate O-acyltransferase: plsB (FIU89_18785).
- 1-Pyrroline-4-hydroxy-2-carboxylate <=> 2,5-Dioxopentanoate. 1-Pyrroline-4-hydroxy-2-carboxylate + H2O <=> 2,5-Dioxopentanoate + Ammonia (R02280, EC 3.5.4.22). Catalysed by 1-pyrroline-4-hydroxy-2-carboxylate deaminase: dapA1 (FIU89_00545).
- 2,5-Dioxopentanoate <=> 2-Oxoglutarate. 2,5-Dioxopentanoate + NADP+ + H2O <=> 2-Oxoglutarate + NADPH + H+ (R00264, EC 1.2.1.3). Catalysed by aldehyde dehydrogenase (NAD+): aldA1, aldA2, aldA3, gbsA, ald1.
- (S)-1-Pyrroline-5-carboxylate <=> L-Proline. L-Proline + NAD+ <=> (S)-1-Pyrroline-5-carboxylate + NADH + H+ (R01248, EC 1.5.1.2). Catalysed by pyrroline-5-carboxylate reductase: proC.
- L-Aspartate 4-semialdehyde <=> L-Aspartate. L-Aspartate 4-semialdehyde + NAD+ + H2O <=> L-Aspartate + NADH + H+ (R09805, EC 1.2.1.-). Catalysed by aspartate-semialdehyde dehydrogenase: gabD3 (FIU89_03835).
- 4-Amino-5-hydroxymethyl-2-methylpyrimidine <=> 4-Amino-2-methyl-5-(phosphooxymethyl)pyrimidine. ATP + 4-Amino-5-hydroxymethyl-2-methylpyrimidine <=> ADP + 4-Amino-2-methyl-5-(phosphooxymethyl)pyrimidine (R03471, EC 2.7.1.49). Catalysed by hydroxymethylpyrimidine/phosphomethylpyrimidine kinase: thiD1, thiD2.
- 1,6-Anhydro-N-acetyl-beta-muramate <=> N-Acetylmuramic acid 6-phosphate. ATP + 1,6-Anhydro-N-acetyl-beta-muramate + H2O <=> ADP + N-Acetylmuramic acid 6-phosphate (R12755, EC 2.7.1.170). Catalysed by anhydro-N-acetylmuramic acid kinase: anmK (FIU89_10945).
- Prephenate <=> Phenylpyruvate. Prephenate <=> Phenylpyruvate + H2O + CO2 (R01373, EC 4.2.1.51). Catalysed by prephenate dehydratase: pheA (FIU89_02155).
- Phenylpyruvate <=> L-Phenylalanine. L-Phenylalanine + 2-Oxoglutarate <=> Phenylpyruvate + L-Glutamate (R00694, EC 2.6.1.1, 2.6.1.9). Catalysed by aspartate aminotransferase: FIU89_02425; aspartate aminotransferase: tyrB; histidinol-phosphate aminotransferase: hisC1, hisC2.
- L-Ornithine <=> D-Ornithine (R00672, EC 5.1.1.10). Catalysed by amino-acid racemase: alr.
- L-Arogenate <=> L-Phenylalanine. L-Arogenate <=> L-Phenylalanine + H2O + CO2 (R00691, EC 4.2.1.51). Catalysed by prephenate dehydratase: pheA.

Name of this pathway: Metabolic pathways - Roseovarius sp. THAF27
KEGG pathway roh01100
